Fatty acid synthesis in Blautia nov ERR2221269
Subsystem of AGORA2 Blautia nov ERR2221269, a genome-scale metabolic model of Blautia nov ERR2221269, version 2.01. It holds 88 reactions and 10 genes.

1. Fatty-Acid- Coenzyme A Ligase (Tetradecanoate), EC 6.2.1.3
   ATP + CoA + tetradecanoate (n-C14:0) => AMP + Diphosphate + Tetradecanoyl-CoA (n-C14:0CoA)  (cytosol)
   Genes: ERR2221269.contigs.RAST.CDS.1109 or ERR2221269.contigs.RAST.CDS.463 or ERR2221269.contigs.RAST.CDS.3520

2. C160 Fatty Acid Activation, EC 6.2.1.3
   ATP + CoA + Hexadecanoate (n-C16:0) => AMP + Palmitoyl-CoA (n-C16:0CoA) + Diphosphate  (cytosol)
   Genes: ERR2221269.contigs.RAST.CDS.1109 or ERR2221269.contigs.RAST.CDS.3520 or ERR2221269.contigs.RAST.CDS.463

3. Fatty-Acid- Coenzyme A Ligase (Hexadecenoate)
   ATP + CoA + Hexadecenoate (n-C16:1) <=> AMP + Hexadecenoyl-CoA (n-C16:1CoA) + Diphosphate  (cytosol)
   Genes: ERR2221269.contigs.RAST.CDS.3520 or ERR2221269.contigs.RAST.CDS.463 or ERR2221269.contigs.RAST.CDS.1109
   MetaNetX MNXR99156

4. C180 Fatty Acid Activation, EC 6.2.1.3
   ATP + CoA + octadecanoate (n-C18:0) => AMP + Diphosphate + Stearoyl-CoA (n-C18:0CoA)  (cytosol)
   Genes: ERR2221269.contigs.RAST.CDS.1109 or ERR2221269.contigs.RAST.CDS.3520 or ERR2221269.contigs.RAST.CDS.463

5. C181 Fatty Acid Activation, EC 6.2.1.3
   ATP + CoA + octadecenoate (n-C18:1) => AMP + Octadecenoyl-CoA (n-C18:1CoA) + Diphosphate  (cytosol)
   Genes: ERR2221269.contigs.RAST.CDS.1109 or ERR2221269.contigs.RAST.CDS.463 or ERR2221269.contigs.RAST.CDS.3520

6. fatty-acid--CoA ligase (ANTEISO15), EC 6.2.1.3
   ATP + CoA + Fatty acid (Anteiso-C15:0) <=> fa4coa,Anteiso-C15:0 CoA Anteisopentadecanoyl-CoA + AMP + Diphosphate  (cytosol)
   Genes: ERR2221269.contigs.RAST.CDS.1109 or ERR2221269.contigs.RAST.CDS.463 or ERR2221269.contigs.RAST.CDS.3520
   MetaNetX MNXR27602

7. fatty-acid--CoA ligase (ANTEISO17), EC 6.2.1.3
   ATP + CoA + Fatty acid (Anteiso-C17:0) <=> fa12coa,Anteiso-C17:0 CoA Anteisoheptadecanoyl-CoA + AMP + Diphosphate  (cytosol)
   Genes: ERR2221269.contigs.RAST.CDS.1109 or ERR2221269.contigs.RAST.CDS.3520 or ERR2221269.contigs.RAST.CDS.463
   MetaNetX MNXR27605

8. fatty-acid--CoA ligase (ISO14), EC 6.2.1.3
   ATP + CoA + Fatty acid (Iso-C14:0) <=> AMP + fa1coa,Iso-C14:0 CoA Isotetradecanoyl-CoA + Diphosphate  (cytosol)
   Genes: ERR2221269.contigs.RAST.CDS.3520 or ERR2221269.contigs.RAST.CDS.463 or ERR2221269.contigs.RAST.CDS.1109
   MetaNetX MNXR27601

9. fatty-acid--CoA ligase (ISO15), EC 6.2.1.3
   ATP + CoA + Fatty acid (Iso-C15:0) <=> AMP + fa3coa,Iso-C15:0 CoA Isopentadecanoyl-CoA + Diphosphate  (cytosol)
   Genes: ERR2221269.contigs.RAST.CDS.3520 or ERR2221269.contigs.RAST.CDS.463 or ERR2221269.contigs.RAST.CDS.1109
   MetaNetX MNXR27603

10. fatty-acid--CoA ligase (ISO16), EC 6.2.1.3
   ATP + CoA + Fatty acid (iso-C16:0) <=> AMP + fa6coa,Iso-C16:0 CoA Isohexadecanoyl-CoA + Diphosphate  (cytosol)
   Genes: ERR2221269.contigs.RAST.CDS.1109 or ERR2221269.contigs.RAST.CDS.3520 or ERR2221269.contigs.RAST.CDS.463
   MetaNetX MNXR27604

11. fatty-acid--CoA ligase (ISO17), EC 6.2.1.3
   ATP + CoA + Fatty acid (Iso-C17:0) <=> AMP + fa11coa, Iso-C17:0 CoA Isoheptadecanoyl-CoA + Diphosphate  (cytosol)
   Genes: ERR2221269.contigs.RAST.CDS.1109 or ERR2221269.contigs.RAST.CDS.3520 or ERR2221269.contigs.RAST.CDS.463
   MetaNetX MNXR27606

12. 10-methyl-3-hydroxy-dodecanoyl-ACP hydro-lyase, EC 4.2.1.59
   10-methyl-3-hydroxy-dodecanoyl-ACP => 10-methyl-trans-dodec-2-enoyl-ACP + H2O  (cytosol)
   MetaNetX MNXR27647

13. 10mtddec2eACP[c][e]:nad[c]P+ oxidoreductase (A-specific), EC 1.3.1.10
   10-methyl-trans-dodec-2-enoyl-ACP + H+ + NADPH => 10-methyl-dodecanoyl-ACP + NADP+  (cytosol)
   MetaNetX MNXR27648

14. 10-methyl-dodecanoyl-ACPmalonyl-[acyl-carrier-protein] C-acyltransferase (decarboxylating), EC 2.3.1.41
   10-methyl-dodecanoyl-ACP + H+ + Malonyl-[acyl-carrier protein] => 12-methyl-3-oxo-tetra-decanoyl-ACP + acyl carrier protein + CO2  (cytosol)
   Genes: ERR2221269.contigs.RAST.CDS.3682 and ERR2221269.contigs.RAST.CDS.3687
   MetaNetX MNXR47558

15. 12-methyl-3-oxo-tetra-decanoyl-ACPNADP+ oxidoreductase, EC 1.1.1.100
   12-methyl-3-oxo-tetra-decanoyl-ACP + H+ + NADPH <=> 12-methyl-3-hydroxy-tetra-decanoyl-ACP + NADP+  (cytosol)
   Genes: ERR2221269.contigs.RAST.CDS.1117 or ERR2221269.contigs.RAST.CDS.3686 or ERR2221269.contigs.RAST.CDS.2694 or ERR2221269.contigs.RAST.CDS.506 or ERR2221269.contigs.RAST.CDS.3243
   MetaNetX MNXR27650

16. 12-methyl-3-hydroxy-tetra-decanoyl-ACP hydro-lyase, EC 4.2.1.59
   12-methyl-3-hydroxy-tetra-decanoyl-ACP => 12-methyl-trans-tetra-dec-2-enoyl-ACP + H2O  (cytosol)
   MetaNetX MNXR27651

17. 12-methyl-trans-tetra-dec-2-enoyl-ACPNAD+ oxidoreductase (A-specific), EC 1.3.1.9
   12-methyl-trans-tetra-dec-2-enoyl-ACP + H+ + NADH => 12-methyl-tetra-decanoyl-ACP + NAD+  (cytosol)
   MetaNetX MNXR27711

18. 12-methyl-tetra-decanoyl-ACPmalonyl-[acyl-carrier-protein] C-acyltransferase (decarboxylating), EC 2.3.1.41
   12-methyl-tetra-decanoyl-ACP + H+ + Malonyl-[acyl-carrier protein] => 14-methyl-3-oxo-hexa-decanoyl-ACP + acyl carrier protein + CO2  (cytosol)
   Genes: ERR2221269.contigs.RAST.CDS.3687 and ERR2221269.contigs.RAST.CDS.3682
   MetaNetX MNXR47559

19. 14-methyl-3-oxo-hexa-decanoyl-ACPNADP+ oxidoreductase, EC 1.1.1.100
   14-methyl-3-oxo-hexa-decanoyl-ACP + H+ + NADPH <=> 14-methyl-3-hydroxy-hexa-decanoyl-ACP + NADP+  (cytosol)
   Genes: ERR2221269.contigs.RAST.CDS.3686 or ERR2221269.contigs.RAST.CDS.2694 or ERR2221269.contigs.RAST.CDS.3243 or ERR2221269.contigs.RAST.CDS.506 or ERR2221269.contigs.RAST.CDS.1117
   MetaNetX MNXR27654

20. 14-methyl-3-hydroxy-hexa-decanoyl-ACP hydro-lyase, EC 4.2.1.59
   14-methyl-3-hydroxy-hexa-decanoyl-ACP => 14-methyl-trans-hexa-dec-2-enoyl-ACP + H2O  (cytosol)
   MetaNetX MNXR27655

21. 14mtpalm2eACP[c][e]:nad[c]P+ oxidoreductase (A-specific), EC 1.3.1.10
   14-methyl-trans-hexa-dec-2-enoyl-ACP + H+ + NADPH => 14-methyl-hexa-decanoyl-ACP + NADP+  (cytosol)
   MetaNetX MNXR27656

22. Fatty-acyl-ACP synthase (n-C14:0ACP), reversed
   acyl carrier protein + CO2 + H2O + Myristoyl-ACP (n-C14:0ACP) + 2 NADP+ => Dodecanoyl-ACP (n-C12:0ACP) + 3 H+ + Malonyl-[acyl-carrier protein] + 2 NADPH  (cytosol)
   MetaNetX MNXR55397

23. 3-oxoacyl-[acyl-carrier-protein] synthase (n-C14:0), EC 2.3.1.41
   Dodecanoyl-ACP (n-C12:0ACP) + H+ + Malonyl-[acyl-carrier protein] => 3-Oxotetradecanoyl-[acyl-carrier protein] + acyl carrier protein + CO2  (cytosol)
   Genes: ERR2221269.contigs.RAST.CDS.3687 and ERR2221269.contigs.RAST.CDS.3682
   MetaNetX MNXR81382

24. 3-oxoacyl-[acyl-carrier-protein] reductase (n-C14:0), EC 1.1.1.100
   3-Oxotetradecanoyl-[acyl-carrier protein] + H+ + NADPH <=> (R)-3-Hydroxytetradecanoyl-[acyl-carrier protein] + NADP+  (cytosol)
   Genes: ERR2221269.contigs.RAST.CDS.3686 or ERR2221269.contigs.RAST.CDS.2694 or ERR2221269.contigs.RAST.CDS.506 or ERR2221269.contigs.RAST.CDS.3243 or ERR2221269.contigs.RAST.CDS.1117
   MetaNetX MNXR68185

25. 3-oxoacyl-[acyl-carrier-protein] synthase (n-C10:0), EC 2.3.1.41
   H+ + Malonyl-[acyl-carrier protein] + Octanoyl-ACP (n-C8:0ACP) => 3-Oxodecanoyl-[acyl-carrier protein] + acyl carrier protein + CO2  (cytosol)
   Genes: ERR2221269.contigs.RAST.CDS.3682 and ERR2221269.contigs.RAST.CDS.3687
   MetaNetX MNXR81380

26. 3-oxoacyl-[acyl-carrier-protein] reductase (n-C10:0), EC 1.1.1.100
   3-Oxodecanoyl-[acyl-carrier protein] + H+ + NADPH <=> (R)-3-Hydroxydecanoyl-[acyl-carrier protein] + NADP+  (cytosol)
   Genes: ERR2221269.contigs.RAST.CDS.1117 or ERR2221269.contigs.RAST.CDS.2694 or ERR2221269.contigs.RAST.CDS.3686 or ERR2221269.contigs.RAST.CDS.506 or ERR2221269.contigs.RAST.CDS.3243
   MetaNetX MNXR68183

27. 10-methyl-undecanoyl-ACPmalonyl-[acyl-carrier-protein] C-acyltransferase (decarboxylating), EC 2.3.1.41
   10-methyl-undecanoyl-ACP + H+ + Malonyl-[acyl-carrier protein] => 12-methyl-3-oxo-tridecanoyl-ACP + acyl carrier protein + CO2  (cytosol)
   Genes: ERR2221269.contigs.RAST.CDS.3687 and ERR2221269.contigs.RAST.CDS.3682
   MetaNetX MNXR47572

28. 12-methyl-3-oxo-tridecanoyl-ACPNADP+ oxidoreductase, EC 1.1.1.100
   12-methyl-3-oxo-tridecanoyl-ACP + H+ + NADPH <=> 12-methyl-3-hydroxy-tridecanoyl-ACP + NADP+  (cytosol)
   Genes: ERR2221269.contigs.RAST.CDS.1117 or ERR2221269.contigs.RAST.CDS.2694 or ERR2221269.contigs.RAST.CDS.3686 or ERR2221269.contigs.RAST.CDS.506 or ERR2221269.contigs.RAST.CDS.3243
   MetaNetX MNXR27700

29. 11-methyl-dodecanoyl-ACPmalonyl-[acyl-carrier-protein] C-acyltransferase (decarboxylating), EC 2.3.1.41
   11-methyl-dodecanoyl-ACP + H+ + Malonyl-[acyl-carrier protein] => 13-methyl-3-oxo-tetra-decanoyl-ACP + acyl carrier protein + CO2  (cytosol)
   Genes: ERR2221269.contigs.RAST.CDS.3687 and ERR2221269.contigs.RAST.CDS.3682
   MetaNetX MNXR47565

30. 13-methyl-3-oxo-tetra-decanoyl-ACPNADP+ oxidoreductase, EC 1.1.1.100
   13-methyl-3-oxo-tetra-decanoyl-ACP + H+ + NADPH <=> 13-methyl-3-hydroxy-tetra-decanoyl-ACP + NADP+  (cytosol)
   Genes: ERR2221269.contigs.RAST.CDS.1117 or ERR2221269.contigs.RAST.CDS.3243 or ERR2221269.contigs.RAST.CDS.506 or ERR2221269.contigs.RAST.CDS.3686 or ERR2221269.contigs.RAST.CDS.2694
   MetaNetX MNXR27675

31. 13-methyl-3-hydroxy-tetra-decanoyl-ACP hydro-lyase, EC 4.2.1.59
   13-methyl-3-hydroxy-tetra-decanoyl-ACP => 13-methyl-trans-tetra-dec-2-enoyl-ACP + H2O  (cytosol)
   MetaNetX MNXR27676

32. 13-methyl-trans-tetra-dec-2-enoyl-ACPNAD+ oxidoreductase (A-specific), EC 1.3.1.9
   13-methyl-trans-tetra-dec-2-enoyl-ACP + H+ + NADH => 13-methyl-tetra-decanoyl-ACP + NAD+  (cytosol)
   MetaNetX MNXR27717

33. 13-methyl-tetra-decanoyl-ACPmalonyl-[acyl-carrier-protein] C-acyltransferase (decarboxylating), EC 2.3.1.41
   13-methyl-tetra-decanoyl-ACP + H+ + Malonyl-[acyl-carrier protein] => 15-methyl-3-oxo-hexa-decanoyl-ACP + acyl carrier protein + CO2  (cytosol)
   Genes: ERR2221269.contigs.RAST.CDS.3687 and ERR2221269.contigs.RAST.CDS.3682
   MetaNetX MNXR47566

34. 15-methyl-3-oxo-hexa-decanoyl-ACPNADP+ oxidoreductase, EC 1.1.1.100
   15-methyl-3-oxo-hexa-decanoyl-ACP + H+ + NADPH <=> 15-methyl-3-hydroxy-hexa-decanoyl-ACP + NADP+  (cytosol)
   Genes: ERR2221269.contigs.RAST.CDS.3686 or ERR2221269.contigs.RAST.CDS.2694 or ERR2221269.contigs.RAST.CDS.3243 or ERR2221269.contigs.RAST.CDS.506 or ERR2221269.contigs.RAST.CDS.1117
   MetaNetX MNXR27679

35. 15-methyl-3-hydroxy-hexa-decanoyl-ACP hydro-lyase, EC 4.2.1.59
   15-methyl-3-hydroxy-hexa-decanoyl-ACP => 15-methyl-trans-hexa-dec-2-enoyl-ACP + H2O  (cytosol)
   MetaNetX MNXR27680

36. 15mtpalm2eACP[c][e]:nad[c]P+ oxidoreductase (A-specific), EC 1.3.1.10
   15-methyl-trans-hexa-dec-2-enoyl-ACP + H+ + NADPH => 15-methyl-hexa-decanoyl-ACP + NADP+  (cytosol)
   MetaNetX MNXR27681

37. 3-oxoacyl-[acyl-carrier-protein] synthase (n-C12:0), EC 2.3.1.41
   Decanoyl-ACP (n-C10:0ACP) + H+ + Malonyl-[acyl-carrier protein] => 3-Oxododecanoyl-[acyl-carrier protein] + acyl carrier protein + CO2  (cytosol)
   Genes: ERR2221269.contigs.RAST.CDS.3687 and ERR2221269.contigs.RAST.CDS.3682
   MetaNetX MNXR81381

38. 3-oxoacyl-[acyl-carrier-protein] reductase (n-C12:0), EC 1.1.1.100
   3-Oxododecanoyl-[acyl-carrier protein] + H+ + NADPH <=> (R)-3-Hydroxydodecanoyl-[acyl-carrier protein] + NADP+  (cytosol)
   Genes: ERR2221269.contigs.RAST.CDS.506 or ERR2221269.contigs.RAST.CDS.3243 or ERR2221269.contigs.RAST.CDS.3686 or ERR2221269.contigs.RAST.CDS.2694 or ERR2221269.contigs.RAST.CDS.1117
   MetaNetX MNXR68184

39. 12-methyl-tridecanoyl-ACPmalonyl-[acyl-carrier-protein] C-acyltransferase (decarboxylating), EC 2.3.1.41
   12-methyl-tridecanoyl-ACP + H+ + Malonyl-[acyl-carrier protein] => 14-methyl-3-oxo-pentadecanoyl-ACP + acyl carrier protein + CO2  (cytosol)
   Genes: ERR2221269.contigs.RAST.CDS.3687 and ERR2221269.contigs.RAST.CDS.3682
   MetaNetX MNXR47573

40. 14-methyl-3-oxo-pentadecanoyl-ACPNADP+ oxidoreductase, EC 1.1.1.100
   14-methyl-3-oxo-pentadecanoyl-ACP + H+ + NADPH <=> 14-methyl-3-hydroxy-pentadecanoyl-ACP + NADP+  (cytosol)
   Genes: ERR2221269.contigs.RAST.CDS.2694 or ERR2221269.contigs.RAST.CDS.3686 or ERR2221269.contigs.RAST.CDS.506 or ERR2221269.contigs.RAST.CDS.3243 or ERR2221269.contigs.RAST.CDS.1117
   MetaNetX MNXR27704

41. 3-oxoacyl-[acyl-carrier-protein] synthase (n-C16:0), EC 2.3.1.41
   H+ + Malonyl-[acyl-carrier protein] + Myristoyl-ACP (n-C14:0ACP) => 3-Oxohexadecanoyl-[acyl-carrier protein] + acyl carrier protein + CO2  (cytosol)
   Genes: ERR2221269.contigs.RAST.CDS.3682 and ERR2221269.contigs.RAST.CDS.3687
   MetaNetX MNXR81383

42. 3-oxoacyl-[acyl-carrier-protein] reductase (n-C16:0), EC 1.1.1.100
   3-Oxohexadecanoyl-[acyl-carrier protein] + H+ + NADPH <=> R-3-hydroxypalmitoyl-[acyl-carrier protein] + NADP+  (cytosol)
   Genes: ERR2221269.contigs.RAST.CDS.2694 or ERR2221269.contigs.RAST.CDS.3686 or ERR2221269.contigs.RAST.CDS.3243 or ERR2221269.contigs.RAST.CDS.506 or ERR2221269.contigs.RAST.CDS.1117
   MetaNetX MNXR68186

43. 3-oxoacyl-[acyl-carrier-protein] synthase (n-C18:0), EC 2.3.1.41
   H+ + Malonyl-[acyl-carrier protein] + Palmitoyl-ACP (n-C16:0ACP) => 3-Oxooctadecanoyl-[acyl-carrier protein] + acyl carrier protein + CO2  (cytosol)
   Genes: ERR2221269.contigs.RAST.CDS.3687 and ERR2221269.contigs.RAST.CDS.3682
   MetaNetX MNXR79893

44. 3-oxoacyl-[acyl-carrier-protein] reductase (n-C18:0), EC 1.1.1.100
   3-Oxooctadecanoyl-[acyl-carrier protein] + H+ + NADPH <=> (R)-3-Hydroxyoctadecanoyl-[acyl-carrier protein] + NADP+  (cytosol)
   Genes: ERR2221269.contigs.RAST.CDS.1117 or ERR2221269.contigs.RAST.CDS.3686 or ERR2221269.contigs.RAST.CDS.2694 or ERR2221269.contigs.RAST.CDS.3243 or ERR2221269.contigs.RAST.CDS.506
   MetaNetX MNXR27735

45. 2-methylpropionyl-ACPmalonyl-[acyl-carrier-protein] C-acyltransferase (decarboxylating), EC 2.3.1.41
   2-methylpropionyl-ACP,isobutyryl-ACP + H+ + Malonyl-[acyl-carrier protein] => 4-methyl-3-oxo-pentanoyl-ACP + acyl carrier protein + CO2  (cytosol)
   Genes: ERR2221269.contigs.RAST.CDS.3687 and ERR2221269.contigs.RAST.CDS.3682
   MetaNetX MNXR47568

46. 4-methyl-3-oxo-pentanoyl-ACPNADP+ oxidoreductase, EC 1.1.1.100
   4-methyl-3-oxo-pentanoyl-ACP + H+ + NADPH <=> 4-methyl-3-hydroxy-pentanoyl-ACP + NADP+  (cytosol)
   Genes: ERR2221269.contigs.RAST.CDS.1117 or ERR2221269.contigs.RAST.CDS.3243 or ERR2221269.contigs.RAST.CDS.506 or ERR2221269.contigs.RAST.CDS.3686 or ERR2221269.contigs.RAST.CDS.2694
   MetaNetX MNXR27684

47. 3-methylbutanoyl-ACPmalonyl-[acyl-carrier-protein] C-acyltransferase (decarboxylating), EC 2.3.1.41
   3-methylbutanoyl-ACP,isovaleryl-ACP + H+ + Malonyl-[acyl-carrier protein] => 5-methyl-3-oxo-hexanoyl-ACP + acyl carrier protein + CO2  (cytosol)
   Genes: ERR2221269.contigs.RAST.CDS.3682 and ERR2221269.contigs.RAST.CDS.3687
   MetaNetX MNXR47561

48. 5-methyl-3-oxo-hexanoyl-ACPNADP+ oxidoreductase, EC 1.1.1.100
   5-methyl-3-oxo-hexanoyl-ACP + H+ + NADPH <=> 5-methyl-3-hydroxy-hexanoyl-ACP + NADP+  (cytosol)
   Genes: ERR2221269.contigs.RAST.CDS.1117 or ERR2221269.contigs.RAST.CDS.506 or ERR2221269.contigs.RAST.CDS.3243 or ERR2221269.contigs.RAST.CDS.2694 or ERR2221269.contigs.RAST.CDS.3686
   MetaNetX MNXR27659

49. 5-methyl-3-hydroxy-hexanoyl-ACP hydro-lyase, EC 4.2.1.59
   5-methyl-3-hydroxy-hexanoyl-ACP => 5-methyl-trans-hex-2-enoyl-ACP + H2O  (cytosol)
   MetaNetX MNXR27660

50. 5mthex2eACP[c][e]:nad[c]P+ oxidoreductase (A-specific), EC 1.3.1.10
   5-methyl-trans-hex-2-enoyl-ACP + H+ + NADPH => 5-methyl-hexanoyl-ACP + NADP+  (cytosol)
   MetaNetX MNXR27661

51. 5-methyl-hexanoyl-ACPmalonyl-[acyl-carrier-protein] C-acyltransferase (decarboxylating), EC 2.3.1.41
   5-methyl-hexanoyl-ACP + H+ + Malonyl-[acyl-carrier protein] => 7-methyl-3-oxo-octanoyl-ACP + acyl carrier protein + CO2  (cytosol)
   Genes: ERR2221269.contigs.RAST.CDS.3687 and ERR2221269.contigs.RAST.CDS.3682
   MetaNetX MNXR47562

52. 7-methyl-3-oxo-octanoyl-ACPNADP+ oxidoreductase, EC 1.1.1.100
   7-methyl-3-oxo-octanoyl-ACP + H+ + NADPH <=> 7-methyl-3-hydroxy-octanoyl-ACP + NADP+  (cytosol)
   Genes: ERR2221269.contigs.RAST.CDS.3686 or ERR2221269.contigs.RAST.CDS.2694 or ERR2221269.contigs.RAST.CDS.3243 or ERR2221269.contigs.RAST.CDS.506 or ERR2221269.contigs.RAST.CDS.1117
   MetaNetX MNXR27663

53. 7-methyl-3-hydroxy-octanoyl-ACP hydro-lyase, EC 4.2.1.59
   7-methyl-3-hydroxy-octanoyl-ACP => 7-methyl-trans-oct-2-enoyl-ACP + H2O  (cytosol)
   MetaNetX MNXR27664

54. 7mtoct2eACP[c][e]:nad[c]P+ oxidoreductase (A-specific), EC 1.3.1.10
   7-methyl-trans-oct-2-enoyl-ACP + H+ + NADPH => 7-methyl-octanoyl-ACP + NADP+  (cytosol)
   MetaNetX MNXR27665

55. 7-methyl-octanoyl-ACPmalonyl-[acyl-carrier-protein] C-acyltransferase (decarboxylating), EC 2.3.1.41
   7-methyl-octanoyl-ACP + H+ + Malonyl-[acyl-carrier protein] => 9-methyl-3-oxo-decanoyl-ACP + acyl carrier protein + CO2  (cytosol)
   Genes: ERR2221269.contigs.RAST.CDS.3682 and ERR2221269.contigs.RAST.CDS.3687
   MetaNetX MNXR47563

56. 9-methyl-3-oxo-decanoyl-ACPNADP+ oxidoreductase, EC 1.1.1.100
   9-methyl-3-oxo-decanoyl-ACP + H+ + NADPH <=> 9-methyl-3-hydroxy-decanoyl-ACP + NADP+  (cytosol)
   Genes: ERR2221269.contigs.RAST.CDS.3686 or ERR2221269.contigs.RAST.CDS.2694 or ERR2221269.contigs.RAST.CDS.506 or ERR2221269.contigs.RAST.CDS.3243 or ERR2221269.contigs.RAST.CDS.1117
   MetaNetX MNXR27667

57. 9-methyl-3-hydroxy-decanoyl-ACP hydro-lyase, EC 4.2.1.59
   9-methyl-3-hydroxy-decanoyl-ACP => 9-methyl-trans-dec-2-enoyl-ACP + H2O  (cytosol)
   MetaNetX MNXR27668

58. 9-methyl-trans-dec-2-enoyl-ACPNAD+ oxidoreductase (A-specific), EC 1.3.1.9
   9-methyl-trans-dec-2-enoyl-ACP + H+ + NADH => 9-methyl-decanoyl-ACP + NAD+  (cytosol)
   MetaNetX MNXR27715

59. 9-methyl-decanoyl-ACPmalonyl-[acyl-carrier-protein] C-acyltransferase (decarboxylating), EC 2.3.1.41
   9-methyl-decanoyl-ACP + H+ + Malonyl-[acyl-carrier protein] => 11-methyl-3-oxo-dodecanoyl-ACP + acyl carrier protein + CO2  (cytosol)
   Genes: ERR2221269.contigs.RAST.CDS.3687 and ERR2221269.contigs.RAST.CDS.3682
   MetaNetX MNXR47564

60. 11-methyl-3-oxo-dodecanoyl-ACPNADP+ oxidoreductase, EC 1.1.1.100
   11-methyl-3-oxo-dodecanoyl-ACP + H+ + NADPH <=> 11-methyl-3-hydroxy-dodecanoyl-ACP + NADP+  (cytosol)
   Genes: ERR2221269.contigs.RAST.CDS.1117 or ERR2221269.contigs.RAST.CDS.3686 or ERR2221269.contigs.RAST.CDS.2694 or ERR2221269.contigs.RAST.CDS.506 or ERR2221269.contigs.RAST.CDS.3243
   MetaNetX MNXR27671

61. 11-methyl-3-hydroxy-dodecanoyl-ACP hydro-lyase, EC 4.2.1.59
   11-methyl-3-hydroxy-dodecanoyl-ACP => 11-methyl-trans-dodec-2-enoyl-ACP + H2O  (cytosol)
   MetaNetX MNXR27672

62. 11-methyl-trans-dodec-2-enoyl-ACPNAD+ oxidoreductase (A-specific), EC 1.3.1.9
   11-methyl-trans-dodec-2-enoyl-ACP + H+ + NADH => 11-methyl-dodecanoyl-ACP + NAD+  (cytosol)
   MetaNetX MNXR27716

63. 4-methyl-3-oxo-hexanoyl-ACPmalonyl-[acyl-carrier-protein] C-acyltransferase (decarboxylating), EC 2.3.1.41
   2-methylbutanoyl-ACP,2-methylbutyryl-ACP + H+ + Malonyl-[acyl-carrier protein] => 4-methyl-3-oxo-hexanoyl-ACP + acyl carrier protein + CO2  (cytosol)
   Genes: ERR2221269.contigs.RAST.CDS.3682 and ERR2221269.contigs.RAST.CDS.3687
   MetaNetX MNXR47554

64. 4-methyl-3-oxo-hexanoyl-ACPNADP+ oxidoreductase, EC 1.1.1.100
   4-methyl-3-oxo-hexanoyl-ACP + H+ + NADPH <=> 4-methyl-3-hydroxy-hexanoyl-ACP + NADP+  (cytosol)
   Genes: ERR2221269.contigs.RAST.CDS.506 or ERR2221269.contigs.RAST.CDS.3243 or ERR2221269.contigs.RAST.CDS.2694 or ERR2221269.contigs.RAST.CDS.3686 or ERR2221269.contigs.RAST.CDS.1117
   MetaNetX MNXR27634

65. 4-methyl-3-hydroxy-hexanoyl-ACP hydro-lyase, EC 4.2.1.59
   4-methyl-3-hydroxy-hexanoyl-ACP => 4-methyl-trans-hex-2-enoyl-ACP + H2O  (cytosol)
   MetaNetX MNXR27635

66. 4mthex2eACP[c][e]:nad[c]P+ oxidoreductase (A-specific), EC 1.3.1.10
   4-methyl-trans-hex-2-enoyl-ACP + H+ + NADPH => 4-methyl-hexanoyl-ACP + NADP+  (cytosol)
   MetaNetX MNXR27636

67. 4-methyl-hexanoyl-ACPmalonyl-[acyl-carrier-protein] C-acyltransferase (decarboxylating), EC 2.3.1.41
   4-methyl-hexanoyl-ACP + H+ + Malonyl-[acyl-carrier protein] => 6-methyl-3-oxo-octanoyl-ACP + acyl carrier protein + CO2  (cytosol)
   Genes: ERR2221269.contigs.RAST.CDS.3687 and ERR2221269.contigs.RAST.CDS.3682
   MetaNetX MNXR47555

68. 6-methyl-3-oxo-octanoyl-ACPNADP+ oxidoreductase, EC 1.1.1.100
   6-methyl-3-oxo-octanoyl-ACP + H+ + NADPH <=> 6-methyl-3-hydroxy-octanoyl-ACP + NADP+  (cytosol)
   Genes: ERR2221269.contigs.RAST.CDS.1117 or ERR2221269.contigs.RAST.CDS.3686 or ERR2221269.contigs.RAST.CDS.2694 or ERR2221269.contigs.RAST.CDS.506 or ERR2221269.contigs.RAST.CDS.3243
   MetaNetX MNXR27638

69. 6-methyl-3-hydroxy-octanoyl-ACP hydro-lyase, EC 4.2.1.59
   6-methyl-3-hydroxy-octanoyl-ACP => 6-methyl-trans-oct-2-enoyl-ACP + H2O  (cytosol)
   MetaNetX MNXR27639

70. 6-methyl-trans-oct-2-enoyl-ACPNAD+ oxidoreductase (A-specific), EC 1.3.1.9
   6-methyl-trans-oct-2-enoyl-ACP + H+ + NADH => 6-methyl-octanoyl-ACP + NAD+  (cytosol)
   MetaNetX MNXR27708

71. 6-methyl-octanoyl-ACPmalonyl-[acyl-carrier-protein] C-acyltransferase (decarboxylating), EC 2.3.1.41
   6-methyl-octanoyl-ACP + H+ + Malonyl-[acyl-carrier protein] => 8-methyl-3-oxo-decanoyl-ACP + acyl carrier protein + CO2  (cytosol)
   Genes: ERR2221269.contigs.RAST.CDS.3682 and ERR2221269.contigs.RAST.CDS.3687
   MetaNetX MNXR47556

72. 8-methyl-3-oxo-decanoyl-ACPNADP+ oxidoreductase, EC 1.1.1.100
   8-methyl-3-oxo-decanoyl-ACP + H+ + NADPH <=> 8-methyl-3-hydroxy-decanoyl-ACP + NADP+  (cytosol)
   Genes: ERR2221269.contigs.RAST.CDS.1117 or ERR2221269.contigs.RAST.CDS.2694 or ERR2221269.contigs.RAST.CDS.3686 or ERR2221269.contigs.RAST.CDS.506 or ERR2221269.contigs.RAST.CDS.3243
   MetaNetX MNXR27642

73. 8-methyl-3-hydroxy-decanoyl-ACP hydro-lyase, EC 4.2.1.59
   8-methyl-3-hydroxy-decanoyl-ACP => 8-methyl-trans-dec-2-enoyl-ACP + H2O  (cytosol)
   MetaNetX MNXR27643

74. 8-methyl-trans-dec-2-enoyl-ACPNAD+ oxidoreductase (A-specific), EC 1.3.1.9
   8-methyl-trans-dec-2-enoyl-ACP + H+ + NADH => 8-methyl-decanoyl-ACP + NAD+  (cytosol)
   MetaNetX MNXR27709

75. 8-methyl-decanoyl-ACPmalonyl-[acyl-carrier-protein] C-acyltransferase (decarboxylating), EC 2.3.1.41
   8-methyl-decanoyl-ACP + H+ + Malonyl-[acyl-carrier protein] => 10-methyl-3-oxo-dodecanoyl-ACP + acyl carrier protein + CO2  (cytosol)
   Genes: ERR2221269.contigs.RAST.CDS.3682 and ERR2221269.contigs.RAST.CDS.3687
   MetaNetX MNXR47557

76. 10-methyl-3-oxo-dodecanoyl-ACPNADP+ oxidoreductase, EC 1.1.1.100
   10-methyl-3-oxo-dodecanoyl-ACP + H+ + NADPH <=> 10-methyl-3-hydroxy-dodecanoyl-ACP + NADP+  (cytosol)
   Genes: ERR2221269.contigs.RAST.CDS.3686 or ERR2221269.contigs.RAST.CDS.2694 or ERR2221269.contigs.RAST.CDS.506 or ERR2221269.contigs.RAST.CDS.3243 or ERR2221269.contigs.RAST.CDS.1117
   MetaNetX MNXR27646

77. 4-methyl-pentanoyl-ACPmalonyl-[acyl-carrier-protein] C-acyltransferase (decarboxylating), EC 2.3.1.41
   4-methyl-pentanoyl-ACP + H+ + Malonyl-[acyl-carrier protein] => 6-methyl-3-oxo-heptanoyl-ACP + acyl carrier protein + CO2  (cytosol)
   Genes: ERR2221269.contigs.RAST.CDS.3687 and ERR2221269.contigs.RAST.CDS.3682
   MetaNetX MNXR47569

78. 6-methyl-3-oxo-heptanoyl-ACPNADP+ oxidoreductase, EC 1.1.1.100
   6-methyl-3-oxo-heptanoyl-ACP + H+ + NADPH <=> 6-methyl-3-hydroxy-heptanoyl-ACP + NADP+  (cytosol)
   Genes: ERR2221269.contigs.RAST.CDS.1117 or ERR2221269.contigs.RAST.CDS.506 or ERR2221269.contigs.RAST.CDS.3243 or ERR2221269.contigs.RAST.CDS.2694 or ERR2221269.contigs.RAST.CDS.3686
   MetaNetX MNXR27688

79. 3-oxoacyl-[acyl-carrier-protein] synthase (n-C6:0), EC 2.3.1.41
   Butyryl-ACP (n-C4:0ACP) + H+ + Malonyl-[acyl-carrier protein] => 3-Oxohexanoyl-[acyl-carrier protein] + acyl carrier protein + CO2  (cytosol)
   Genes: ERR2221269.contigs.RAST.CDS.3682 and ERR2221269.contigs.RAST.CDS.3687
   MetaNetX MNXR81385

80. 3-oxoacyl-[acyl-carrier-protein] reductase (n-C6:0), EC 1.1.1.100
   3-Oxohexanoyl-[acyl-carrier protein] + H+ + NADPH <=> (R)-3-Hydroxyhexanoyl-[acyl-carrier protein] + NADP+  (cytosol)
   Genes: ERR2221269.contigs.RAST.CDS.1117 or ERR2221269.contigs.RAST.CDS.2694 or ERR2221269.contigs.RAST.CDS.3686 or ERR2221269.contigs.RAST.CDS.3243 or ERR2221269.contigs.RAST.CDS.506
   MetaNetX MNXR68190

81. 6-methyl-heptanoyl-ACPmalonyl-[acyl-carrier-protein] C-acyltransferase (decarboxylating), EC 2.3.1.41
   6-methyl-heptanoyl-ACP + H+ + Malonyl-[acyl-carrier protein] => 8-methyl-3-oxo-nonanoyl-ACP + acyl carrier protein + CO2  (cytosol)
   Genes: ERR2221269.contigs.RAST.CDS.3682 and ERR2221269.contigs.RAST.CDS.3687
   MetaNetX MNXR47570

82. 8-methyl-3-oxo-nonanoyl-ACPNADP+ oxidoreductase, EC 1.1.1.100
   8-methyl-3-oxo-nonanoyl-ACP + H+ + NADPH <=> 8-methyl-3-hydroxy-nonanoyl-ACP + NADP+  (cytosol)
   Genes: ERR2221269.contigs.RAST.CDS.3243 or ERR2221269.contigs.RAST.CDS.506 or ERR2221269.contigs.RAST.CDS.2694 or ERR2221269.contigs.RAST.CDS.3686 or ERR2221269.contigs.RAST.CDS.1117
   MetaNetX MNXR27692

83. 3-oxoacyl-[acyl-carrier-protein] synthase (n-C8:0), EC 2.3.1.41
   H+ + Hexanoyl-ACP (n-C6:0ACP) + Malonyl-[acyl-carrier protein] => 3-Oxooctanoyl-[acyl-carrier protein] + acyl carrier protein + CO2  (cytosol)
   Genes: ERR2221269.contigs.RAST.CDS.3687 and ERR2221269.contigs.RAST.CDS.3682
   MetaNetX MNXR81386

84. 3-oxoacyl-[acyl-carrier-protein] reductase (n-C8:0), EC 1.1.1.100
   3-Oxooctanoyl-[acyl-carrier protein] + H+ + NADPH <=> (R)-3-Hydroxyoctanoyl-[acyl-carrier protein] + NADP+  (cytosol)
   Genes: ERR2221269.contigs.RAST.CDS.3686 or ERR2221269.contigs.RAST.CDS.2694 or ERR2221269.contigs.RAST.CDS.506 or ERR2221269.contigs.RAST.CDS.3243 or ERR2221269.contigs.RAST.CDS.1117
   MetaNetX MNXR68191

85. 8-methyl-nonanoyl-ACPmalonyl-[acyl-carrier-protein] C-acyltransferase (decarboxylating), EC 2.3.1.41
   8-methyl-nonanoyl-ACP + H+ + Malonyl-[acyl-carrier protein] => 10-methyl-3-oxo-undecanoyl-ACP + acyl carrier protein + CO2  (cytosol)
   Genes: ERR2221269.contigs.RAST.CDS.3687 and ERR2221269.contigs.RAST.CDS.3682
   MetaNetX MNXR47571

86. 10-methyl-3-oxo-undecanoyl-ACPNADP+ oxidoreductase, EC 1.1.1.100
   10-methyl-3-oxo-undecanoyl-ACP + H+ + NADPH <=> 10-methyl-3-hydroxy-undecanoyl-ACP + NADP+  (cytosol)
   Genes: ERR2221269.contigs.RAST.CDS.1117 or ERR2221269.contigs.RAST.CDS.2694 or ERR2221269.contigs.RAST.CDS.3686 or ERR2221269.contigs.RAST.CDS.3243 or ERR2221269.contigs.RAST.CDS.506
   MetaNetX MNXR27696

87. beta-ketoacyl-ACP synthase, EC 2.3.1.41
   Acetyl-ACP + H+ + Malonyl-[acyl-carrier protein] => acyl carrier protein + Acetoacetyl-ACP + CO2  (cytosol)
   Genes: ERR2221269.contigs.RAST.CDS.3687 and ERR2221269.contigs.RAST.CDS.3682
   MetaNetX MNXR83172

88. 3-oxoacyl-[acyl-carrier-protein] reductase (n-C4:0), EC 1.1.1.100
   Acetoacetyl-ACP + H+ + NADPH <=> (3R)-3-Hydroxyacyl-[acyl-carrier protein] + NADP+  (cytosol)
   Genes: ERR2221269.contigs.RAST.CDS.1117 or ERR2221269.contigs.RAST.CDS.3686 or ERR2221269.contigs.RAST.CDS.2694 or ERR2221269.contigs.RAST.CDS.3243 or ERR2221269.contigs.RAST.CDS.506
   MetaNetX MNXR74285